Aminosugar metabolism in Escherichia coli 99 0670
Subsystem of AGORA2 Escherichia coli 99 0670, a genome-scale metabolic model of Escherichia coli 99 0670, version 2.01. It holds 18 reactions and 30 genes.

1. N-Acetylneuraminate lyase (ACNML), EC 4.1.3.3
   N-acetylneuraminate => N-acetyl-D-mannosamine + Pyruvate  (cytosol)
   Genes: (WP_000224714.1 or BC77_RS04915) or (BC77_RS04915 or WP_000224714.1)
   Rhea 23299; KEGG R01811; MetaNetX MNXR95296

2. N-Acetyl-D-Mannosamine Kinase (AMANK), EC 2.7.1.60
   N-acetyl-D-mannosamine + ATP => N-acetyl-D-mannosamine 6-phosphate(2-) + ADP + proton  (cytosol)
   Genes: WP_000209030.1 or BC77_RS04930
   Rhea 25256; KEGG R02705; MetaNetX MNXR95805

3. N-acetylmannosamine 6-phosphate epimerase (AMANAPEr), EC 5.1.3.9
   N-acetyl-D-mannosamine 6-phosphate(2-) <=> N-acetyl-D-glucosamine 6-phosphate(2-)  (cytosol)
   Genes: BC77_RS04925 or WP_001301938.1
   MetaNetX MNXR81674

4. Phosphoacetylglucosamine Mutase (ACGAMPM), EC 5.4.2.3
   N-acetyl-D-glucosamine 6-phosphate(2-) <=> N-Acetyl-D-glucosamine 1-phosphate  (cytosol)
   Genes: BC77_RS22760 or WP_000816471.1
   MetaNetX MNXR95250

5. UDP-N-Acetylglucosamine Diphosphorylase (UAGDP), EC 2.7.7.23
   N-Acetyl-D-glucosamine 1-phosphate + proton + UTP => Diphosphate + UDP-N-acetyl-alpha-D-glucosamine(2-)  (cytosol)
   Genes: 1005423.3.4740_5_4.peg
   MetaNetX MNXR105033

6. UDP-N-acetylglucosamine 2-epimerase (UAG2E), EC 5.1.3.14
   UDP-N-acetyl-alpha-D-glucosamine(2-) <=> UDP-N-acetyl-D-mannosamine  (cytosol)
   Genes: WP_000866672.1 or BC77_RS02185
   MetaNetX MNXR55976

7. UDP-N-acetyl-D-mannosamine oxidoreductase (UACMAMO), EC 1.1.1.336
   Water + 2 Nicotinamide adenine dinucleotide + UDP-N-acetyl-D-mannosamine => 3 proton + 2 Nicotinamide adenine dinucleotide - reduced + UDP-N-acetyl-D-mannosaminouronate  (cytosol)
   Genes: WP_000006621.1 or BC77_RS02180
   MetaNetX MNXR55975

8. UDP-N-acetyl-D-glucosamine 2-epimerase (Hydrolysis) (UAG2EMA), EC 3.2.1.183, 5.1.3.14, 5.1.3.7
   Water + UDP-N-acetyl-alpha-D-glucosamine(2-) <=> N-acetyl-D-mannosamine + proton + UDP  (cytosol)
   Genes: BC77_RS02185 or WP_000866672.1
   KEGG R00414; MetaNetX MNXR105025

9. N-Acetyl-D-mannosamine 6-phosphate hydrolase (AMAPH)
   N-acetyl-D-mannosamine + hydrogenphosphate <=> N-acetyl-D-mannosamine 6-phosphate(2-) + Water  (cytosol)
   Genes: WP_001302045.1

10. UDP-N-Acetylglucosamine 4-Epimerase (UAG4E), EC 5.1.3.7
   UDP-N-acetyl-alpha-D-glucosamine(2-) <=> UDP-N-acetyl-D-galactosamine(2-)  (cytosol)
   Genes: BC77_RS18830 or (BC77_RS18830 or WP_001265443.1 or BC77_RS10830)
   MetaNetX MNXR55978

11. UDP-N-acetylglucosamine acyltransferase (UAGAAT), EC 2.3.1.129
   (R)-3-Hydroxytetradecanoyl-[acyl-carrier protein] + UDP-N-acetyl-alpha-D-glucosamine(2-) <=> acyl carrier protein + UDP-3-O-(3-hydroxytetradecanoyl)-N-acetylglucosamine  (cytosol)
   Genes: BC77_RS21805 or WP_000565963.1
   MetaNetX MNXR38095

12. UDP-N-acetylglucosamine 1-carboxyvinyltransferase (EC 2.5.1.7) (UAGCVT_r)
   Phosphoenolpyruvate + UDP-N-acetyl-alpha-D-glucosamine(2-) <=> hydrogenphosphate + UDP-N-acetyl-3-O-(1-carboxyvinyl)-D-glucosamine  (cytosol)
   Genes: WP_000357265.1 or BC77_RS05060
   MetaNetX MNXR55980

13. N-Acetylglucosamine-6-Phosphate Deacetylase (AGDC), EC 3.5.1.25
   N-acetyl-D-glucosamine 6-phosphate(2-) + Water => Acetate + D-Glucosamine 6-phosphate  (cytosol)
   Genes: WP_001301829.1 or BC77_RS19280 or WP_000271153.1
   Rhea 22939; KEGG R02059; MetaNetX MNXR95528

14. Glucosamine-6-Phosphate Deaminase (G6PDA), EC 3.5.99.6
   D-Glucosamine 6-phosphate + Water => D-Fructose 6-phosphate + Ammonium  (cytosol)
   Genes: BC77_RS19275 or WP_001237072.1
   Rhea 12175; KEGG R00765; MetaNetX MNXR99905

15. Glutamine-Fructose-6-Phosphate Transaminase (GF6PTA), EC 2.6.1.16
   D-Fructose 6-phosphate + L-glutamine => D-Glucosamine 6-phosphate + L-glutamate  (cytosol)
   Genes: 1005423.3.4739.peg
   MetaNetX MNXR100107

16. Hexosaminidase (AHEXASE3), EC 3.2.1.52
   N,N-diacetylchitobiose + Water <=> 2 N-acetyl-D-glucosamine  (cytosol)
   Genes: WP_000529292.1
   MetaNetX MNXR5635

17. UDPglucosamine 4-epimerase (G4E)
   UDP-glucosamine <=> UDP-galactosamine  (cytosol)
   Genes: WP_001265443.1 or BC77_RS18830 or BC77_RS10830

18. Hexokinase (D-Glucosamine:ATP) (HEX10), EC 2.7.1.1, 2.7.1.8
   ATP + D-Glucosamine => ADP + D-Glucosamine 6-phosphate + proton  (cytosol)
   Genes: BC77_RS10085 or WP_001208146.1
   Rhea 10951; KEGG R01961; MetaNetX MNXR100613

Genes: BC77_RS22760, WP_000816471.1, WP_000224714.1, BC77_RS04915, WP_001301829.1, BC77_RS19280, WP_000271153.1, WP_000529292.1, BC77_RS04925, WP_001301938.1, WP_000209030.1, BC77_RS04930, WP_001302045.1, WP_001265443.1, BC77_RS18830, BC77_RS10830, BC77_RS19275, WP_001237072.1, 1005423.3.4739.peg, BC77_RS10085, WP_001208146.1, WP_000006621.1, BC77_RS02180, WP_000866672.1, BC77_RS02185, BC77_RS21805, WP_000565963.1, WP_000357265.1, BC77_RS05060, 1005423.3.4740_5_4.peg